Histidine metabolism in Corynebacterium kroppenstedtii
Subsystem of 2828363.26 (emmamglass/ProbioticsAndWomensHealth), a genome-scale metabolic model of Corynebacterium kroppenstedtii. It holds 10 reactions and 11 genes.
The model file names no subsystems; reactions are grouped by the subsystem or pathway that their identifiers have in BiGG, VMH, KEGG or MetaCyc, so a group may be only a fragment of its pathway.
Identifiers like mta:Moth_2032 are KEGG genes, often of other species, which seem to stand in for this genome's matching genes.

- phosphoribosylformiminoaicar-phosphate ⇌ phosphoribulosylformimino-AICAR-phosphate in the cytosol. 1-(5-Phosphoribosyl)-5-[(5-Phosphoribosylamino)Methylideneamino]Imidazole-4-Carboxamide Ketol-Isomerase (EC 5.3.1.16), encoded by mta:Moth_2032.
- L-Glutamine + phosphoribulosylformimino-AICAR-phosphate → AICAR + L-Glutamate + H+ + D-erythro-imidazol-glycerol-phosphate in the cytosol. GLUTAMIDOTRANS-RXN (EC 2.4.2.-, 4.1.3.-, 4.3.2.10), encoded by ckp:ckrop_0790.
- L-Glutamate + imidazole acetol-phosphate ⇌ L-histidinol-phosphate + 2-Oxoglutarate in the cytosol. 5-Amino-2-oxopentanoate:2-oxoglutarate aminotransferase (EC 2.6.1.9), encoded by ckp:ckrop_0788 or ckp:ckrop_0681 or ckp:ckrop_0192.
- H2O + L-histidinol-phosphate → Phosphate + L-Histidinol in the cytosol. HISTIDPHOS-RXN (EC 3.1.3.15), encoded by ckp:ckrop_1443.
- L-Histidinol + NAD ⇌ NADH + H+ + L-Histidinal in the cytosol. Histidinol dehydrogenase (EC 1.1.1.23), encoded by ckp:ckrop_0787.
- L-Histidinal + H2O + NAD ⇌ L-Histidine + NADH + 2 H+ in the cytosol. Histidinal dehydrogenase (EC 1.1.1.23), encoded by ckp:ckrop_0787.
- D-erythro-imidazol-glycerol-phosphate → imidazole acetol-phosphate + H2O in the cytosol. D-erythro-1-(Imidazol-4-yl)glycerol 3-phosphate hydro-lyase (EC 4.2.1.19), encoded by ckp:ckrop_0789.
- Imidazole acetaldehyde + H2O + NAD ⇌ 4-Imidazoleacetate + NADH + 2 H+ in the cytosol. Imidazole acetaldehyde:NAD+ oxidoreductase (EC 1.2.1.3), encoded by sld:T261_0279.
- ATP + PRPP → PPi + H+ + Phosphoribosyl-ATP in the cytosol. Phosphoribosyladenosine Triphosphate:Pyrophosphate Phosphoribosyltransferase (EC 2.4.2.17), encoded by ckp:ckrop_0916.
- Phosphoribosyl-ATP + H2O → Phosphoribosyl-AMP + PPi + 2 H+ in the cytosol. Phosphoribosyl-Atp Pyrophosphatase (EC 3.6.1.31), encoded by ckp:ckrop_0917.